AGORA2 Enterococcus faecalis B4259: Thiamine metabolism
Organism: Enterococcus faecalis B4259
9 reactions and 10 genes.

1. tRNA uracil 4-sulfurtransferase (THII)
   Adenylyl-[ThiS protein] + S-sulfanylcysteine-[IscS protein] + Nicotinamide adenine dinucleotide phosphate - reduced <=> AMP + HS-[IscS protein] + Nicotinamide adenine dinucleotide phosphate + Thiocarboxy-[ThiS protein]  (cytosol)
   Genes: 1157403.3.2808_15.peg

2. thiazole phosphate synthesis (THZPSN)
   ATP + L-cysteine + 1-deoxy-D-xylulose 5-phosphate + L-tyrosine => 4-Hydroxy-benzyl alcohol + 4-Methyl-5-(2-phosphoethyl)-thiazole + L-alanine + AMP + Carbon dioxide + Water + proton + Diphosphate  (cytosol)
   Genes: unknown genes and (SQC_RS13340 or SQC_RS15300) and unknown genes

3. thiamine-phosphate diphosphorylase (TMPPP), EC 2.5.1.3
   2-Methyl-4-amino-5-hydroxymethylpyrimidine diphosphate + 4-Methyl-5-(2-phosphoethyl)-thiazole + proton => Diphosphate + Thiamin monophosphate  (cytosol)
   Genes: SQC_RS16255

4. Thiamine-phosphate diphosphorylase (TMPPP_1)
   2-Methyl-4-amino-5-hydroxymethylpyrimidine diphosphate + 4-Methyl-5-[2-(phosphonooxy)ethyl]-1,3-thiazole-2-carboxylate + 2 proton <=> Carbon dioxide + Diphosphate + Thiamin monophosphate  (cytosol)
   Genes: 1157403.3.2659_5.peg

5. Thiamin Pyrophosphokinase (Ec 2.7.6.2) (TMDPK)
   ATP + Thiamin => AMP + proton + Thiamine diphosphate  (cytosol)
   Genes: SQC_RS18345

6. thiaminase (TMN), EC 3.5.99.2
   Water + Thiamin => 4-Amino-5-hydroxymethyl-2-methylpyrimidine + 4-Methyl-5-(2-hydroxyethyl)-thiazole + proton  (cytosol)
   Genes: SQC_RS16210

7. hydroxymethylpyrimidine kinase (ATP) (HMPK1), EC 2.7.1.49
   4-Amino-5-hydroxymethyl-2-methylpyrimidine + ATP => 4-Amino-2-methyl-5-phosphomethylpyrimidine + ADP + proton  (cytosol)
   Genes: SQC_RS16250

8. phosphomethylpyrimidine kinase (PMPK), EC 2.7.4.7
   4-Amino-2-methyl-5-phosphomethylpyrimidine + ATP => 2-Methyl-4-amino-5-hydroxymethylpyrimidine diphosphate + ADP  (cytosol)
   Genes: 1157403.3.2658_18.peg

9. hydroxyethylthiazole kinase (HETZK), EC 2.7.1.50
   4-Methyl-5-(2-hydroxyethyl)-thiazole + ATP => 4-Methyl-5-(2-phosphoethyl)-thiazole + ADP + proton  (cytosol)
   Genes: SQC_RS16260

Genes: SQC_RS16260, SQC_RS16250, 1157403.3.2658_18.peg, 1157403.3.2808_15.peg, SQC_RS13340, SQC_RS15300, SQC_RS18345, SQC_RS16210, SQC_RS16255, 1157403.3.2659_5.peg